Cardiolipin Biosynthesis CL(i-14:0/i-14:0/21:0/a-25:0) (PW594069)

Organism: Bos taurus
Category: Metabolic
Propagated by homology from PW402196

Description
Cardiolipin (CL) is an important component of the inner mitochondrial membrane where it constitutes about 20% of the total lipid composition. It is essential for the optimal function of numerous enzymes that are involved in mitochondrial energy metabolism (Wikipedia). Cardiolipin biosynthesis occurs mainly in the mitochondria, but there also exists an alternative synthesis route for CDP-diacylglycerol that takes place in the endoplasmic reticulum. This second route may supplement this pathway. All membrane-localized enzymes are coloured dark green in the image. First, dihydroxyacetone phosphate (or glycerone phosphate) from glycolysis is used by the cytosolic enzyme glycerol-3-phosphate dehydrogenase [NAD(+)] to synthesize sn-glycerol 3-phosphate. Second, the mitochondrial outer membrane enzyme glycerol-3-phosphate acyltransferase esterifies an acyl-group to the sn-1 position of sn-glycerol 3-phosphate to form 1-acyl-sn-glycerol 3-phosphate (lysophosphatidic acid or LPA). Third, the enzyme 1-acyl-sn-glycerol-3-phosphate acyltransferase converts LPA into phosphatidic acid (PA or 1,2-diacyl-sn-glycerol 3-phosphate) by esterifying an acyl-group to the sn-2 position of the glycerol backbone. PA is then transferred to the inner mitochondrial membrane to continue cardiolipin synthesis. Fourth, magnesium-dependent phosphatidate cytidylyltransferase catalyzes the conversion of PA into CDP-diacylglycerol. Fifth, CDP-diacylglycerol--glycerol-3-phosphate 3-phosphatidyltransferase synthesizes phosphatidylglycerophosphate (PGP). Sixth, phosphatidylglycerophosphatase and protein-tyrosine phosphatase dephosphorylates PGP to form phosphatidylglycerol (PG). Last, cardiolipin synthase catalyzes the synthesis of cardiolipin by transferring a phosphatidyl group from a second CDP-diacylglycerol to PG. It requires a divalent metal cation cofactor.

Reactions among these elements
1. Dihydroxyacetone phosphate + NADH => Glycerol 3-phosphate + NAD; catalyst: Glycerol-3-phosphate dehydrogenase [NAD(+)], cytoplasmic (GPD1)
2. Isotetradecanoyl-CoA + Glycerol 3-phosphate => Coenzyme A + LysoPA(i-14:0/0:0); catalyst: Glycerol-3-phosphate acyltransferase
3. LysoPA(i-14:0/0:0) + Isotetradecanoyl-CoA => PA(i-14:0/i-14:0) + Coenzyme A; catalyst: 1-Acyl-sn-glycerol-3-phosphate acyltransferase epsilon
4. Cytidine triphosphate + PA(i-14:0/i-14:0) => Pyrophosphate + CDP-DG(i-14:0/i-14:0); catalyst: Phosphatidate cytidylyltransferase 2
5. CDP-DG(i-14:0/i-14:0) + Glycerol 3-phosphate => PGP(i-14:0/i-14:0) + Cytidine monophosphate; catalyst: CDP-diacylglycerol--glycerol-3-phosphate 3-phosphatidyltransferase, mitochondrial

Proteins
Glycerol-3-phosphate dehydrogenase [NAD(+)], cytoplasmic (GPD1, Q5EA88); Glycerol-3-phosphate dehydrogenase [NAD(+)], cytoplasmic (GPD1, Q2HJE6); Phosphatidate cytidylyltransferase 2 (CDS2, A0JNC1); CDP-diacylglycerol--glycerol-3-phosphate 3-phosphatidyltransferase, mitochondrial (PGS1, Q2KJ28); Glycerol-3-phosphate acyltransferase; 1-Acyl-sn-glycerol-3-phosphate acyltransferase epsilon; Phosphatidylglycerophosphatase and protein-tyrosine phosphatase 1; Cardiolipin synthase

Genes in the diagram
GPAM, AGPAT4, PTPMT1, CRLS1

Metabolites
CDP-DG(i-14:0/i-14:0); Coenzyme A; Cytidine monophosphate; Cytidine triphosphate; Dihydroxyacetone phosphate; Glycerol 3-phosphate; Hydrogen Ion; Isotetradecanoyl-CoA; LysoPA(i-14:0/0:0); NAD; NADH; PA(i-14:0/i-14:0); PG(16:0/16:0); PGP(i-14:0/i-14:0); Phosphate; Pyrophosphate; Water